AGORA 1.03 Rothia dentocariosa ATCC 17931: Galactose metabolism
Organism: Rothia dentocariosa ATCC 17931
4 reactions and 4 genes.

- 2-Dehydro-3-deoxy-D-galactonate 6-phosphate <=> Glyceraldehyde 3-phosphate + pyruvate in the cytosol. 2-dehydro-3-deoxy-6-phosphogalactonate aldolase (EC 4.1.2.21, 4.1.2.55), encoded by g.3274.peg.1725.
- ATP + D-Galactose => ADP + (2R,3R,4S,5R,6R)-3,4,5-trihydroxy-6-(hydroxymethyl)oxan-2-yl phosphate + proton in the cytosol. Galactokinase, encoded by g.3274.peg.2128.
- D-Glucose 1-phosphate + proton + UTP <=> Diphosphate + UDPglucose in the cytosol. UTP-Glucose-1-Phosphate Uridylyltransferase, encoded by g.3274.peg.1724.
- UDPglucose <=> UDP-D-galactose(2-) in the cytosol. UDPglucose 4-Epimerase (EC 5.1.3.2), encoded by g.3274.peg.635.

Genes: g.3274.peg.1725, g.3274.peg.2128, g.3274.peg.1724, g.3274.peg.635